Bacteroides_59 (cgj-tang/MAMBO_MCMC_run): Glycine, serine and threonine metabolism
Organism: an organism or community that the file does not name
15 reactions and 19 genes.
The model file names no subsystems; reactions are grouped by the subsystem or pathway that their identifiers have in BiGG, VMH, KEGG or MetaCyc, so a group may be only a fragment of its pathway.

- NADP + L-Homoserine <=> NADPH + H+ + L-Aspartate4-semialdehyde in the cytosol_0. L-Homoserine:NADP+ oxidoreductase (EC 1.1.1.3), encoded by kb|g.1678.peg.3481.
- NAD + L-Homoserine <=> NADH + H+ + L-Aspartate4-semialdehyde in the cytosol_0. L-Homoserine:NAD+ oxidoreductase (EC 1.1.1.3), encoded by kb|g.1678.peg.3481.
- NADP + Phosphate + L-Aspartate4-semialdehyde <=> NADPH + 4-Phospho-L-aspartate in the cytosol_0. L-Aspartate-4-semialdehyde:NADP+ oxidoreductase (phosphorylating) (EC 1.2.1.11), encoded by kb|g.1678.peg.1369.
- ATP + L-Aspartate + H+ <=> ADP + 4-Phospho-L-aspartate in the cytosol_0. ATP:L-aspartate 4-phosphotransferase (EC 2.7.2.4), encoded by (kb|g.1678.peg.3481) or (kb|g.1678.peg.3171) or (kb|g.1678.peg.3769).
- NAD + 3-Phosphoglycerate <=> NADH + H+ + 3-Phosphonooxypyruvate in the cytosol_0. 3-Phospho-D-glycerate:NAD+ 2-oxidoreductase (EC 1.1.1.95), encoded by (kb|g.1678.peg.1762) or (kb|g.1678.peg.980) or (kb|g.1678.peg.1420).
- 2-Oxoglutarate + phosphoserine <=> L-Glutamate + 3-Phosphonooxypyruvate in the cytosol_0. 3-Phosphoserine:2-oxoglutarate aminotransferase (EC 2.6.1.52), encoded by kb|g.1678.peg.1581.
- H2O + O-Phospho-L-homoserine => Phosphate + H+ + L-Threonine in the cytosol_0. O-Phospho-L-homoserine phospho-lyase (adding water) (EC 4.2.3.1, 4.2.99.2), encoded by kb|g.1678.peg.3303.
- L-Threonine <=> Glycine + Acetaldehyde in the cytosol_0. L-Threonine acetaldehyde-lyase (EC 4.1.2.5), encoded by kb|g.1678.peg.3762.
- Glycine + H+ + Lipoylprotein => CO2 + S-Aminomethyldihydrolipoylprotein in the cytosol_0. glycine:lipoylprotein oxidoreductase (decarboxylating and (EC 1.4.4.2), encoded by kb|g.1678.peg.2721.
- Tetrahydrofolate + S-Aminomethyldihydrolipoylprotein => NH3 + 5-10-Methylenetetrahydrofolate + Dihydrolipolprotein in the cytosol_0. S-aminomethyldihydrolipoylprotein:(6S)-tetrahydrofolate (EC 2.1.2.10), encoded by (kb|g.1678.peg.2952) and (kb|g.1678.peg.2903).
- H2O + Glycine + 5-10-Methylenetetrahydrofolate <=> L-Serine + Tetrahydrofolate in the cytosol_0. 5,10-Methylenetetrahydrofolate:glycine hydroxymethyltransferase (EC 2.1.2.1), encoded by kb|g.1678.peg.1940.
- L-Serine + Indoleglycerol phosphate => H2O + L-Tryptophan + Glyceraldehyde3-phosphate in the cytosol_0. L-Serine hydro-lyase (adding indoleglycerol-phosphate) (EC 4.2.1.20), encoded by (kb|g.1678.peg.2981) and (kb|g.1678.peg.2132).
- L-Serine => NH3 + Pyruvate in the cytosol_0. L-serine ammonia-lyase (EC 4.2.1.13, 4.3.1.17, 4.3.1.19), encoded by kb|g.1678.peg.3425.
- NAD + Dihydrolipolprotein <=> NADH + H+ + Lipoylprotein in the cytosol_0. dihydrolipoylprotein:NAD+ oxidoreductase (EC 1.8.1.4), encoded by (kb|g.1678.peg.347) or ((kb|g.1678.peg.2952) and unknown genes or ((kb|g.1678.peg.2952) and (kb|g.1678.peg.2721)).
- H2O + phosphoserine => Phosphate + L-Serine + H+ in the cytosol_0. L-O-Phosphoserine phosphohydrolase (EC 3.1.3.3), encoded by kb|g.1678.peg.1908.

Genes: kb|g.1678.peg.3762, kb|g.1678.peg.3481, kb|g.1678.peg.1762, kb|g.1678.peg.980, kb|g.1678.peg.1420, kb|g.1678.peg.2721, kb|g.1678.peg.3303, kb|g.1678.peg.2981, kb|g.1678.peg.2132, kb|g.1678.peg.1581, kb|g.1678.peg.1940, kb|g.1678.peg.3425, kb|g.1678.peg.3171, kb|g.1678.peg.3769, kb|g.1678.peg.2952, kb|g.1678.peg.2903, kb|g.1678.peg.1369, kb|g.1678.peg.347, kb|g.1678.peg.1908